Strigol biosynthesis in an organism or community that the file does not name
Subsystem of Model Exported from COBRA Toolbox (emilpaulitz/PCM), a genome-scale metabolic model of an organism or community that the file does not name. It holds 14 reactions and 4 genes.

1. R08990, EC 1.14.13.-
   O2, oxygen + 2 5-Deoxystrigol + 18.1103 prot_Q7XA78 -> 2 Strigol  (chloroplast)
   Genes: At1g03055
   KEGG R08990; MetaNetX MNXR112476
   Note: Modified to account for stoichiometry; Mechanism unknown

2. (reversible), EC 1.14.13.-
   2 Strigol + 17.2031 prot_Q7XA78 -> O2, oxygen + 2 5-Deoxystrigol  (chloroplast)
   Genes: At1g03055
   KEGG R08990; MetaNetX MNXR112476
   Note: Modified to account for stoichiometry; Mechanism unknown

3. 9-cis-beta-carotene:O2 oxidoreductase (9',10'-cleaving), EC 1.13.11.68
   O2, oxygen + 9-cis-beta-Carotene + 3.75721 prot_Q7XJM2 -> beta-Ionone + 9-cis-10'-Apo-beta-carotenal  (chloroplast)
   Genes: At2g44990
   Rhea 34399, 34400; KEGG R10557; MetaNetX MNXR113887

4. 9-cis-beta-carotene:O2 oxidoreductase (9',10'-cleaving) (reversible), EC 1.13.11.68
   beta-Ionone + 9-cis-10'-Apo-beta-carotenal + 2.85794 prot_Q7XJM2 -> O2, oxygen + 9-cis-beta-Carotene  (chloroplast)
   Genes: At2g44990
   Rhea 34399, 34400; KEGG R10557; MetaNetX MNXR113887

5. 9-cis-10'-apo-beta-carotenal:O2 oxidoreductase (14,15-cleaving, carlactone-forming), EC 1.13.11.69
   2 O2, oxygen + 9-cis-10'-Apo-beta-carotenal + 1.38154 prot_Q8VY26 -> Carlactone + (2E,4E,6E)-7-Hydroxy-4-methylhepta-2,4,6-trienal  (chloroplast)
   Genes: At4g32810
   Rhea 34403, 34404; KEGG R10558; MetaNetX MNXR196378

6. 9-cis-10'-apo-beta-carotenal:O2 oxidoreductase (14,15-cleaving, carlactone-forming) (reversible), EC 1.13.11.69
   Carlactone + (2E,4E,6E)-7-Hydroxy-4-methylhepta-2,4,6-trienal + 2.99764 prot_Q8VY26 -> 2 O2, oxygen + 9-cis-10'-Apo-beta-carotenal  (chloroplast)
   Genes: At4g32810
   Rhea 34403, 34404; KEGG R10558; MetaNetX MNXR196378

7. R13560, EC 1.14.-.-
   3 O2, oxygen + 2 Carlactone + 77.3159 prot_B9DFU2 -> 2 H2O, water + 2 (11R)-Carlactonoic acid  (chloroplast)
   Genes: At2g26170
   KEGG R13560
   Note: Modified to account for stoichiometry; Mechanism unknown

8. (reversible), EC 1.14.-.-
   2 H2O, water + 2 (11R)-Carlactonoic acid + 74.5908 prot_B9DFU2 -> 3 O2, oxygen + 2 Carlactone  (chloroplast)
   Genes: At2g26170
   KEGG R13560
   Note: Modified to account for stoichiometry; Mechanism unknown

9. R13563, EC 5.2.1.14
   O2, oxygen + 2 (11R)-Carlactonoic acid + 27.0913 prot_Q7XA78 -> 2 H2O, water + 2 5-Deoxystrigol  (chloroplast)
   Genes: At1g03055
   KEGG R13563
   Note: Modified to account for stoichiometry; Mechanism unknown

10. (reversible), EC 5.2.1.14
   2 H2O, water + 2 5-Deoxystrigol + 18.1103 prot_Q7XA78 -> O2, oxygen + 2 (11R)-Carlactonoic acid  (chloroplast)
   Genes: At1g03055
   KEGG R13563
   Note: Modified to account for stoichiometry; Mechanism unknown

11. beta-carotene 9-cis-all-trans isomerase (reversible), EC 5.2.1.14
   9-cis-beta-Carotene + 136.574 prot_Q7XA78 -> beta-Carotene  (chloroplast)
   Genes: At1g03055
   Rhea 34455, 34456; KEGG R10282; MetaNetX MNXR113639

12. beta-carotene 9-cis-all-trans isomerase, EC 5.2.1.14
   beta-Carotene + 136.574 prot_Q7XA78 -> 9-cis-beta-Carotene  (chloroplast)
   Genes: At1g03055
   Rhea 34455, 34456; KEGG R10282; MetaNetX MNXR113639

13. Strigol transporter
   Strigol [chloroplast] -> Strigol [cytosol]

Boundary reactions, chloroplast, leaves the system: (2E,4E,6E)-7-Hydroxy-4-methylhepta-2,4,6-trienal.